1430899.3 (emmamglass/ProbioticsAndWomensHealth): Histidine metabolism
Organism: Listeria fleischmannii 1991
12 reactions and 14 genes.
The model file names no subsystems; reactions are grouped by the subsystem or pathway that their identifiers have in BiGG, VMH, KEGG or MetaCyc, so a group may be only a fragment of its pathway.
Gene identifiers with a prefix, such as abat:CFX1CAM_0006, appear to be sequence matches in KEGG and can belong to other species.

- 4-Imidazolone-5-propanoate + H2O -> N-Formimino-L-glutamate in the cytosol. 4-imidazolone-5-propanoate amidohydrolase (EC 3.5.2.7), encoded by abat:CFX1CAM_0006.
- ATP + PRPP -> Phosphoribosyl-ATP + PPi + H+ in the cytosol. Phosphoribosyladenosine Triphosphate:Pyrophosphate Phosphoribosyltransferase (EC 2.4.2.17), encoded by lmf:LMOf2365_0597 or lmc:Lm4b_00595.
- H2O + Phosphoribosyl-ATP -> PPi + 2 H+ + Phosphoribosyl-AMP in the cytosol. Phosphoribosyl-Atp Pyrophosphatase (EC 3.6.1.31), encoded by lgz:NCTC10812_00666.
- Phosphoribosyl-AMP + H2O <-> phosphoribosylformiminoaicar-phosphate in the cytosol. 1-(5-phospho-D-ribosyl)-AMP 1,6-hydrolase (EC 3.5.4.19), encoded by lwe:lwe0528.
- phosphoribosylformiminoaicar-phosphate <-> phosphoribulosylformimino-AICAR-phosphate in the cytosol. 1-(5-Phosphoribosyl)-5-[(5-Phosphoribosylamino)Methylideneamino]Imidazole-4-Carboxamide Ketol-Isomerase (EC 5.3.1.16), encoded by lwi:UE46_13635.
- phosphoribulosylformimino-AICAR-phosphate + L-Glutamine -> D-erythro-imidazol-glycerol-phosphate + L-Glutamate + H+ + AICAR in the cytosol. GLUTAMIDOTRANS-RXN (EC 2.4.2.-, 4.1.3.-, 4.3.2.10), encoded by lsg:lse_0473 or lwe:lwe0529.
- imidazole acetol-phosphate + L-Glutamate <-> L-histidinol-phosphate + 2-Oxoglutarate in the cytosol. 5-Amino-2-oxopentanoate:2-oxoglutarate aminotransferase (EC 2.6.1.9), encoded by lin:hisC.
- H2O + L-histidinol-phosphate -> Phosphate + L-Histidinol in the cytosol. HISTIDPHOS-RXN (EC 3.1.3.15), encoded by lmon:LMOSLCC2376_0549.
- L-Histidinol + NAD <-> NADH + H+ + L-Histidinal in the cytosol. Histidinol dehydrogenase (EC 1.1.1.23), encoded by lwe:lwe0533 or bcv:Bcav_2396.
- L-Histidinal + H2O + NAD <-> L-Histidine + NADH + 2 H+ in the cytosol. Histidinal dehydrogenase (EC 1.1.1.23), encoded by lwe:lwe0533 or bcv:Bcav_2396.
- D-erythro-imidazol-glycerol-phosphate -> H2O + imidazole acetol-phosphate in the cytosol. D-erythro-1-(Imidazol-4-yl)glycerol 3-phosphate hydro-lyase (EC 4.2.1.19), encoded by lwi:UE46_13625.
- Imidazole acetaldehyde + H2O + NAD <-> 4-Imidazoleacetate + NADH + 2 H+ in the cytosol. Imidazole acetaldehyde:NAD+ oxidoreductase (EC 1.2.1.3), encoded by meku:HUW50_05340.

Genes: lwe:lwe0533, bcv:Bcav_2396, lin:hisC, lwe:lwe0528, abat:CFX1CAM_0006, lmf:LMOf2365_0597, lmc:Lm4b_00595, lsg:lse_0473, lwe:lwe0529, lwi:UE46_13625, lgz:NCTC10812_00666, lmon:LMOSLCC2376_0549, lwi:UE46_13635, meku:HUW50_05340